ecModel (SysBioChalmers/EnzymeConstrained_humanModels): Fatty acid activation (cytosolic) (part 4 of 4)
Organism: Homo sapiens
704 reactions and 6 genes.

reaction | equation | compartment | EC | gene rule | PMID
(No5) | 0.0095785 prot_Q9ULC5 [extracellular] + pmet_HMR_0381 [cytosol] -> (11Z,14Z,17Z)-eicosatrienoyl-CoA [cytosol] + AMP [cytosol] + PPi [cytosol] | several | - | ACSL5 | -
(arm) | 13,16,19-docosatrienoic acid + ATP + CoA -> pmet_HMR_0385 | cytosol | - | ACSL4 or ACSL3 or SLC27A2 or ACSL1 or ACSL5 | -
(No1) | 0.0095785 prot_O60488 [extracellular] + pmet_HMR_0385 [cytosol] -> 13,16,19-docosatrienoyl-CoA [cytosol] + AMP [cytosol] + PPi [cytosol] | several | - | ACSL4 | -
(reversible) (arm) | 13,16,19-docosatrienoyl-CoA + AMP + PPi -> pmet_HMR_0385_REV | cytosol | - | ACSL4 or ACSL3 or SLC27A2 or ACSL1 or ACSL5 | -
(reversible) (No1) | 0.00023148 prot_O60488 [extracellular] + pmet_HMR_0385_REV [cytosol] -> 13,16,19-docosatrienoic acid [cytosol] + ATP [cytosol] + CoA [cytosol] | several | - | ACSL4 | -
(reversible) (No2) | 0.00023148 prot_O95573 [extracellular] + pmet_HMR_0385_REV [cytosol] -> 13,16,19-docosatrienoic acid [cytosol] + ATP [cytosol] + CoA [cytosol] | several | - | ACSL3 | -
(reversible) (No3) | 0.00023148 prot_O14975 [extracellular] + pmet_HMR_0385_REV [cytosol] -> 13,16,19-docosatrienoic acid [cytosol] + ATP [cytosol] + CoA [cytosol] | several | - | SLC27A2 | -
(reversible) (No4) | 0.00023148 prot_P33121 [extracellular] + pmet_HMR_0385_REV [cytosol] -> 13,16,19-docosatrienoic acid [cytosol] + ATP [cytosol] + CoA [cytosol] | several | - | ACSL1 | -
(reversible) (No5) | 0.00023148 prot_Q9ULC5 [extracellular] + pmet_HMR_0385_REV [cytosol] -> 13,16,19-docosatrienoic acid [cytosol] + ATP [cytosol] + CoA [cytosol] | several | - | ACSL5 | -
(No2) | 0.0095785 prot_O95573 [extracellular] + pmet_HMR_0385 [cytosol] -> 13,16,19-docosatrienoyl-CoA [cytosol] + AMP [cytosol] + PPi [cytosol] | several | - | ACSL3 | -
(No3) | 0.0095785 prot_O14975 [extracellular] + pmet_HMR_0385 [cytosol] -> 13,16,19-docosatrienoyl-CoA [cytosol] + AMP [cytosol] + PPi [cytosol] | several | - | SLC27A2 | -
(No4) | 0.0095785 prot_P33121 [extracellular] + pmet_HMR_0385 [cytosol] -> 13,16,19-docosatrienoyl-CoA [cytosol] + AMP [cytosol] + PPi [cytosol] | several | - | ACSL1 | -
(No5) | 0.0095785 prot_Q9ULC5 [extracellular] + pmet_HMR_0385 [cytosol] -> 13,16,19-docosatrienoyl-CoA [cytosol] + AMP [cytosol] + PPi [cytosol] | several | - | ACSL5 | -
(arm) | 10,13,16,19-docosatetraenoic acid + ATP + CoA -> pmet_HMR_0389 | cytosol | - | ACSL4 or ACSL3 or SLC27A2 or ACSL1 or ACSL5 | -
(No1) | 0.0095785 prot_O60488 [extracellular] + pmet_HMR_0389 [cytosol] -> 10,13,16,19-docosatetraenoyl-CoA [cytosol] + AMP [cytosol] + PPi [cytosol] | several | - | ACSL4 | -
(reversible) (arm) | 10,13,16,19-docosatetraenoyl-CoA + AMP + PPi -> pmet_HMR_0389_REV | cytosol | - | ACSL4 or ACSL3 or SLC27A2 or ACSL1 or ACSL5 | -
(reversible) (No1) | 0.00023148 prot_O60488 [extracellular] + pmet_HMR_0389_REV [cytosol] -> 10,13,16,19-docosatetraenoic acid [cytosol] + ATP [cytosol] + CoA [cytosol] | several | - | ACSL4 | -
(reversible) (No2) | 0.00023148 prot_O95573 [extracellular] + pmet_HMR_0389_REV [cytosol] -> 10,13,16,19-docosatetraenoic acid [cytosol] + ATP [cytosol] + CoA [cytosol] | several | - | ACSL3 | -
(reversible) (No3) | 0.00023148 prot_O14975 [extracellular] + pmet_HMR_0389_REV [cytosol] -> 10,13,16,19-docosatetraenoic acid [cytosol] + ATP [cytosol] + CoA [cytosol] | several | - | SLC27A2 | -
(reversible) (No4) | 0.00023148 prot_P33121 [extracellular] + pmet_HMR_0389_REV [cytosol] -> 10,13,16,19-docosatetraenoic acid [cytosol] + ATP [cytosol] + CoA [cytosol] | several | - | ACSL1 | -
(reversible) (No5) | 0.00023148 prot_Q9ULC5 [extracellular] + pmet_HMR_0389_REV [cytosol] -> 10,13,16,19-docosatetraenoic acid [cytosol] + ATP [cytosol] + CoA [cytosol] | several | - | ACSL5 | -
(No2) | 0.0095785 prot_O95573 [extracellular] + pmet_HMR_0389 [cytosol] -> 10,13,16,19-docosatetraenoyl-CoA [cytosol] + AMP [cytosol] + PPi [cytosol] | several | - | ACSL3 | -
(No3) | 0.0095785 prot_O14975 [extracellular] + pmet_HMR_0389 [cytosol] -> 10,13,16,19-docosatetraenoyl-CoA [cytosol] + AMP [cytosol] + PPi [cytosol] | several | - | SLC27A2 | -
(No4) | 0.0095785 prot_P33121 [extracellular] + pmet_HMR_0389 [cytosol] -> 10,13,16,19-docosatetraenoyl-CoA [cytosol] + AMP [cytosol] + PPi [cytosol] | several | - | ACSL1 | -
(No5) | 0.0095785 prot_Q9ULC5 [extracellular] + pmet_HMR_0389 [cytosol] -> 10,13,16,19-docosatetraenoyl-CoA [cytosol] + AMP [cytosol] + PPi [cytosol] | several | - | ACSL5 | -
(arm) | 12,15,18,21-tetracosatetraenoic acid + ATP + CoA -> pmet_HMR_0393 | cytosol | - | ACSL4 or ACSL3 or SLC27A2 or ACSL1 or ACSL5 | -
(No1) | 0.0095785 prot_O60488 [extracellular] + pmet_HMR_0393 [cytosol] -> 12,15,18,21-tetracosatetraenoyl-CoA [cytosol] + AMP [cytosol] + PPi [cytosol] | several | - | ACSL4 | -
(reversible) (arm) | 12,15,18,21-tetracosatetraenoyl-CoA + AMP + PPi -> pmet_HMR_0393_REV | cytosol | - | ACSL4 or ACSL3 or SLC27A2 or ACSL1 or ACSL5 | -
(reversible) (No1) | 0.00023148 prot_O60488 [extracellular] + pmet_HMR_0393_REV [cytosol] -> 12,15,18,21-tetracosatetraenoic acid [cytosol] + ATP [cytosol] + CoA [cytosol] | several | - | ACSL4 | -
(reversible) (No2) | 0.00023148 prot_O95573 [extracellular] + pmet_HMR_0393_REV [cytosol] -> 12,15,18,21-tetracosatetraenoic acid [cytosol] + ATP [cytosol] + CoA [cytosol] | several | - | ACSL3 | -
(reversible) (No3) | 0.00023148 prot_O14975 [extracellular] + pmet_HMR_0393_REV [cytosol] -> 12,15,18,21-tetracosatetraenoic acid [cytosol] + ATP [cytosol] + CoA [cytosol] | several | - | SLC27A2 | -
(reversible) (No4) | 0.00023148 prot_P33121 [extracellular] + pmet_HMR_0393_REV [cytosol] -> 12,15,18,21-tetracosatetraenoic acid [cytosol] + ATP [cytosol] + CoA [cytosol] | several | - | ACSL1 | -
(reversible) (No5) | 0.00023148 prot_Q9ULC5 [extracellular] + pmet_HMR_0393_REV [cytosol] -> 12,15,18,21-tetracosatetraenoic acid [cytosol] + ATP [cytosol] + CoA [cytosol] | several | - | ACSL5 | -
(No2) | 0.0095785 prot_O95573 [extracellular] + pmet_HMR_0393 [cytosol] -> 12,15,18,21-tetracosatetraenoyl-CoA [cytosol] + AMP [cytosol] + PPi [cytosol] | several | - | ACSL3 | -
(No3) | 0.0095785 prot_O14975 [extracellular] + pmet_HMR_0393 [cytosol] -> 12,15,18,21-tetracosatetraenoyl-CoA [cytosol] + AMP [cytosol] + PPi [cytosol] | several | - | SLC27A2 | -
(No4) | 0.0095785 prot_P33121 [extracellular] + pmet_HMR_0393 [cytosol] -> 12,15,18,21-tetracosatetraenoyl-CoA [cytosol] + AMP [cytosol] + PPi [cytosol] | several | - | ACSL1 | -
(No5) | 0.0095785 prot_Q9ULC5 [extracellular] + pmet_HMR_0393 [cytosol] -> 12,15,18,21-tetracosatetraenoyl-CoA [cytosol] + AMP [cytosol] + PPi [cytosol] | several | - | ACSL5 | -
(arm) | AMP + linoleoyl-CoA + PPi -> pmet_HMR_0397 | cytosol | - | ACSL4 or ACSL3 or SLC27A2 or ACSL1 or ACSL5 | -
(No1) | 0.00023148 prot_O60488 [extracellular] + pmet_HMR_0397 [cytosol] -> ATP [cytosol] + CoA [cytosol] + linoleate [cytosol] | several | - | ACSL4 | -
(reversible) (arm) | ATP + CoA + linoleate -> pmet_HMR_0397_REV | cytosol | - | ACSL4 or ACSL3 or SLC27A2 or ACSL1 or ACSL5 | -
(reversible) (No1) | 0.0095785 prot_O60488 [extracellular] + pmet_HMR_0397_REV [cytosol] -> AMP [cytosol] + linoleoyl-CoA [cytosol] + PPi [cytosol] | several | - | ACSL4 | -
(reversible) (No2) | 0.0095785 prot_O95573 [extracellular] + pmet_HMR_0397_REV [cytosol] -> AMP [cytosol] + linoleoyl-CoA [cytosol] + PPi [cytosol] | several | - | ACSL3 | -
(reversible) (No3) | 0.0095785 prot_O14975 [extracellular] + pmet_HMR_0397_REV [cytosol] -> AMP [cytosol] + linoleoyl-CoA [cytosol] + PPi [cytosol] | several | - | SLC27A2 | -
(reversible) (No4) | 0.0095785 prot_P33121 [extracellular] + pmet_HMR_0397_REV [cytosol] -> AMP [cytosol] + linoleoyl-CoA [cytosol] + PPi [cytosol] | several | - | ACSL1 | -
(reversible) (No5) | 0.0095785 prot_Q9ULC5 [extracellular] + pmet_HMR_0397_REV [cytosol] -> AMP [cytosol] + linoleoyl-CoA [cytosol] + PPi [cytosol] | several | - | ACSL5 | -
(No2) | 0.00023148 prot_O95573 [extracellular] + pmet_HMR_0397 [cytosol] -> ATP [cytosol] + CoA [cytosol] + linoleate [cytosol] | several | - | ACSL3 | -
(No3) | 0.00023148 prot_O14975 [extracellular] + pmet_HMR_0397 [cytosol] -> ATP [cytosol] + CoA [cytosol] + linoleate [cytosol] | several | - | SLC27A2 | -
(No4) | 0.00023148 prot_P33121 [extracellular] + pmet_HMR_0397 [cytosol] -> ATP [cytosol] + CoA [cytosol] + linoleate [cytosol] | several | - | ACSL1 | -
(No5) | 0.00023148 prot_Q9ULC5 [extracellular] + pmet_HMR_0397 [cytosol] -> ATP [cytosol] + CoA [cytosol] + linoleate [cytosol] | several | - | ACSL5 | -
(arm) | AMP + gamma-linolenoyl-CoA + PPi -> pmet_HMR_0401 | cytosol | - | ACSL4 or ACSL3 or SLC27A2 or ACSL1 or ACSL5 | -
(No1) | 0.00023148 prot_O60488 [extracellular] + pmet_HMR_0401 [cytosol] -> ATP [cytosol] + CoA [cytosol] + gamma-linolenate [cytosol] | several | - | ACSL4 | -
(reversible) (arm) | ATP + CoA + gamma-linolenate -> pmet_HMR_0401_REV | cytosol | - | ACSL4 or ACSL3 or SLC27A2 or ACSL1 or ACSL5 | -
(reversible) (No1) | 0.0095785 prot_O60488 [extracellular] + pmet_HMR_0401_REV [cytosol] -> AMP [cytosol] + gamma-linolenoyl-CoA [cytosol] + PPi [cytosol] | several | - | ACSL4 | -
(reversible) (No2) | 0.0095785 prot_O95573 [extracellular] + pmet_HMR_0401_REV [cytosol] -> AMP [cytosol] + gamma-linolenoyl-CoA [cytosol] + PPi [cytosol] | several | - | ACSL3 | -
(reversible) (No3) | 0.0095785 prot_O14975 [extracellular] + pmet_HMR_0401_REV [cytosol] -> AMP [cytosol] + gamma-linolenoyl-CoA [cytosol] + PPi [cytosol] | several | - | SLC27A2 | -
(reversible) (No4) | 0.0095785 prot_P33121 [extracellular] + pmet_HMR_0401_REV [cytosol] -> AMP [cytosol] + gamma-linolenoyl-CoA [cytosol] + PPi [cytosol] | several | - | ACSL1 | -
(reversible) (No5) | 0.0095785 prot_Q9ULC5 [extracellular] + pmet_HMR_0401_REV [cytosol] -> AMP [cytosol] + gamma-linolenoyl-CoA [cytosol] + PPi [cytosol] | several | - | ACSL5 | -
(No2) | 0.00023148 prot_O95573 [extracellular] + pmet_HMR_0401 [cytosol] -> ATP [cytosol] + CoA [cytosol] + gamma-linolenate [cytosol] | several | - | ACSL3 | -
(No3) | 0.00023148 prot_O14975 [extracellular] + pmet_HMR_0401 [cytosol] -> ATP [cytosol] + CoA [cytosol] + gamma-linolenate [cytosol] | several | - | SLC27A2 | -
(No4) | 0.00023148 prot_P33121 [extracellular] + pmet_HMR_0401 [cytosol] -> ATP [cytosol] + CoA [cytosol] + gamma-linolenate [cytosol] | several | - | ACSL1 | -
(No5) | 0.00023148 prot_Q9ULC5 [extracellular] + pmet_HMR_0401 [cytosol] -> ATP [cytosol] + CoA [cytosol] + gamma-linolenate [cytosol] | several | - | ACSL5 | -
(arm) | AMP + dihomo-gamma-linolenoyl-CoA + PPi -> pmet_HMR_0405 | cytosol | - | ACSL4 or ACSL3 or SLC27A2 or ACSL1 or ACSL5 | -
(No1) | 0.00023148 prot_O60488 [extracellular] + pmet_HMR_0405 [cytosol] -> ATP [cytosol] + CoA [cytosol] + dihomo-gamma-linolenate [cytosol] | several | - | ACSL4 | -
(reversible) (arm) | ATP + CoA + dihomo-gamma-linolenate -> pmet_HMR_0405_REV | cytosol | - | ACSL4 or ACSL3 or SLC27A2 or ACSL1 or ACSL5 | -
(reversible) (No1) | 0.0095785 prot_O60488 [extracellular] + pmet_HMR_0405_REV [cytosol] -> AMP [cytosol] + dihomo-gamma-linolenoyl-CoA [cytosol] + PPi [cytosol] | several | - | ACSL4 | -
(reversible) (No2) | 0.0095785 prot_O95573 [extracellular] + pmet_HMR_0405_REV [cytosol] -> AMP [cytosol] + dihomo-gamma-linolenoyl-CoA [cytosol] + PPi [cytosol] | several | - | ACSL3 | -
(reversible) (No3) | 0.0095785 prot_O14975 [extracellular] + pmet_HMR_0405_REV [cytosol] -> AMP [cytosol] + dihomo-gamma-linolenoyl-CoA [cytosol] + PPi [cytosol] | several | - | SLC27A2 | -
(reversible) (No4) | 0.0095785 prot_P33121 [extracellular] + pmet_HMR_0405_REV [cytosol] -> AMP [cytosol] + dihomo-gamma-linolenoyl-CoA [cytosol] + PPi [cytosol] | several | - | ACSL1 | -
(reversible) (No5) | 0.0095785 prot_Q9ULC5 [extracellular] + pmet_HMR_0405_REV [cytosol] -> AMP [cytosol] + dihomo-gamma-linolenoyl-CoA [cytosol] + PPi [cytosol] | several | - | ACSL5 | -
(No2) | 0.00023148 prot_O95573 [extracellular] + pmet_HMR_0405 [cytosol] -> ATP [cytosol] + CoA [cytosol] + dihomo-gamma-linolenate [cytosol] | several | - | ACSL3 | -
(No3) | 0.00023148 prot_O14975 [extracellular] + pmet_HMR_0405 [cytosol] -> ATP [cytosol] + CoA [cytosol] + dihomo-gamma-linolenate [cytosol] | several | - | SLC27A2 | -
(No4) | 0.00023148 prot_P33121 [extracellular] + pmet_HMR_0405 [cytosol] -> ATP [cytosol] + CoA [cytosol] + dihomo-gamma-linolenate [cytosol] | several | - | ACSL1 | -
(No5) | 0.00023148 prot_Q9ULC5 [extracellular] + pmet_HMR_0405 [cytosol] -> ATP [cytosol] + CoA [cytosol] + dihomo-gamma-linolenate [cytosol] | several | - | ACSL5 | -
(arm) | AMP + arachidonyl-CoA + PPi -> pmet_HMR_0409 | cytosol | - | ACSL4 or ACSL3 or SLC27A2 or ACSL1 or ACSL5 | -
(No1) | 0.00023148 prot_O60488 [extracellular] + pmet_HMR_0409 [cytosol] -> arachidonate [cytosol] + ATP [cytosol] + CoA [cytosol] | several | - | ACSL4 | -
(reversible) (arm) | arachidonate + ATP + CoA -> pmet_HMR_0409_REV | cytosol | - | ACSL4 or ACSL3 or SLC27A2 or ACSL1 or ACSL5 | -
(reversible) (No1) | 0.0095785 prot_O60488 [extracellular] + pmet_HMR_0409_REV [cytosol] -> AMP [cytosol] + arachidonyl-CoA [cytosol] + PPi [cytosol] | several | - | ACSL4 | -
(reversible) (No2) | 0.0095785 prot_O95573 [extracellular] + pmet_HMR_0409_REV [cytosol] -> AMP [cytosol] + arachidonyl-CoA [cytosol] + PPi [cytosol] | several | - | ACSL3 | -
(reversible) (No3) | 0.0095785 prot_O14975 [extracellular] + pmet_HMR_0409_REV [cytosol] -> AMP [cytosol] + arachidonyl-CoA [cytosol] + PPi [cytosol] | several | - | SLC27A2 | -
(reversible) (No4) | 0.0095785 prot_P33121 [extracellular] + pmet_HMR_0409_REV [cytosol] -> AMP [cytosol] + arachidonyl-CoA [cytosol] + PPi [cytosol] | several | - | ACSL1 | -
(reversible) (No5) | 0.0095785 prot_Q9ULC5 [extracellular] + pmet_HMR_0409_REV [cytosol] -> AMP [cytosol] + arachidonyl-CoA [cytosol] + PPi [cytosol] | several | - | ACSL5 | -
(No2) | 0.00023148 prot_O95573 [extracellular] + pmet_HMR_0409 [cytosol] -> arachidonate [cytosol] + ATP [cytosol] + CoA [cytosol] | several | - | ACSL3 | -
(No3) | 0.00023148 prot_O14975 [extracellular] + pmet_HMR_0409 [cytosol] -> arachidonate [cytosol] + ATP [cytosol] + CoA [cytosol] | several | - | SLC27A2 | -
(No4) | 0.00023148 prot_P33121 [extracellular] + pmet_HMR_0409 [cytosol] -> arachidonate [cytosol] + ATP [cytosol] + CoA [cytosol] | several | - | ACSL1 | -
(No5) | 0.00023148 prot_Q9ULC5 [extracellular] + pmet_HMR_0409 [cytosol] -> arachidonate [cytosol] + ATP [cytosol] + CoA [cytosol] | several | - | ACSL5 | -
(arm) | (7Z,10Z,13Z,16Z)-docosatetraenoyl-CoA + AMP + PPi -> pmet_HMR_0413 | cytosol | - | ACSL4 or ACSL3 or SLC27A2 or ACSL1 or ACSL5 | -
(No1) | 0.00023148 prot_O60488 [extracellular] + pmet_HMR_0413 [cytosol] -> adrenic acid [cytosol] + ATP [cytosol] + CoA [cytosol] | several | - | ACSL4 | -
(reversible) (arm) | adrenic acid + ATP + CoA -> pmet_HMR_0413_REV | cytosol | - | ACSL4 or ACSL3 or SLC27A2 or ACSL1 or ACSL5 | -
(reversible) (No1) | 0.0095785 prot_O60488 [extracellular] + pmet_HMR_0413_REV [cytosol] -> (7Z,10Z,13Z,16Z)-docosatetraenoyl-CoA [cytosol] + AMP [cytosol] + PPi [cytosol] | several | - | ACSL4 | -
(reversible) (No2) | 0.0095785 prot_O95573 [extracellular] + pmet_HMR_0413_REV [cytosol] -> (7Z,10Z,13Z,16Z)-docosatetraenoyl-CoA [cytosol] + AMP [cytosol] + PPi [cytosol] | several | - | ACSL3 | -
(reversible) (No3) | 0.0095785 prot_O14975 [extracellular] + pmet_HMR_0413_REV [cytosol] -> (7Z,10Z,13Z,16Z)-docosatetraenoyl-CoA [cytosol] + AMP [cytosol] + PPi [cytosol] | several | - | SLC27A2 | -
(reversible) (No4) | 0.0095785 prot_P33121 [extracellular] + pmet_HMR_0413_REV [cytosol] -> (7Z,10Z,13Z,16Z)-docosatetraenoyl-CoA [cytosol] + AMP [cytosol] + PPi [cytosol] | several | - | ACSL1 | -
(reversible) (No5) | 0.0095785 prot_Q9ULC5 [extracellular] + pmet_HMR_0413_REV [cytosol] -> (7Z,10Z,13Z,16Z)-docosatetraenoyl-CoA [cytosol] + AMP [cytosol] + PPi [cytosol] | several | - | ACSL5 | -
(No2) | 0.00023148 prot_O95573 [extracellular] + pmet_HMR_0413 [cytosol] -> adrenic acid [cytosol] + ATP [cytosol] + CoA [cytosol] | several | - | ACSL3 | -
(No3) | 0.00023148 prot_O14975 [extracellular] + pmet_HMR_0413 [cytosol] -> adrenic acid [cytosol] + ATP [cytosol] + CoA [cytosol] | several | - | SLC27A2 | -
(No4) | 0.00023148 prot_P33121 [extracellular] + pmet_HMR_0413 [cytosol] -> adrenic acid [cytosol] + ATP [cytosol] + CoA [cytosol] | several | - | ACSL1 | -
(No5) | 0.00023148 prot_Q9ULC5 [extracellular] + pmet_HMR_0413 [cytosol] -> adrenic acid [cytosol] + ATP [cytosol] + CoA [cytosol] | several | - | ACSL5 | -
(arm) | (9Z,12Z,15Z,18Z)-TTA + ATP + CoA -> pmet_HMR_0417 | cytosol | - | ACSL4 or ACSL3 or SLC27A2 or ACSL1 or ACSL5 | -
(No1) | 0.0095785 prot_O60488 [extracellular] + pmet_HMR_0417 [cytosol] -> (9Z,12Z,15Z,18Z)-tetracosatetraenoyl-CoA [cytosol] + AMP [cytosol] + PPi [cytosol] | several | - | ACSL4 | -
(reversible) (arm) | (9Z,12Z,15Z,18Z)-tetracosatetraenoyl-CoA + AMP + PPi -> pmet_HMR_0417_REV | cytosol | - | ACSL4 or ACSL3 or SLC27A2 or ACSL1 or ACSL5 | -
(reversible) (No1) | 0.00023148 prot_O60488 [extracellular] + pmet_HMR_0417_REV [cytosol] -> (9Z,12Z,15Z,18Z)-TTA [cytosol] + ATP [cytosol] + CoA [cytosol] | several | - | ACSL4 | -
(reversible) (No2) | 0.00023148 prot_O95573 [extracellular] + pmet_HMR_0417_REV [cytosol] -> (9Z,12Z,15Z,18Z)-TTA [cytosol] + ATP [cytosol] + CoA [cytosol] | several | - | ACSL3 | -
(reversible) (No3) | 0.00023148 prot_O14975 [extracellular] + pmet_HMR_0417_REV [cytosol] -> (9Z,12Z,15Z,18Z)-TTA [cytosol] + ATP [cytosol] + CoA [cytosol] | several | - | SLC27A2 | -
(reversible) (No4) | 0.00023148 prot_P33121 [extracellular] + pmet_HMR_0417_REV [cytosol] -> (9Z,12Z,15Z,18Z)-TTA [cytosol] + ATP [cytosol] + CoA [cytosol] | several | - | ACSL1 | -
(reversible) (No5) | 0.00023148 prot_Q9ULC5 [extracellular] + pmet_HMR_0417_REV [cytosol] -> (9Z,12Z,15Z,18Z)-TTA [cytosol] + ATP [cytosol] + CoA [cytosol] | several | - | ACSL5 | -
(No2) | 0.0095785 prot_O95573 [extracellular] + pmet_HMR_0417 [cytosol] -> (9Z,12Z,15Z,18Z)-tetracosatetraenoyl-CoA [cytosol] + AMP [cytosol] + PPi [cytosol] | several | - | ACSL3 | -
(No3) | 0.0095785 prot_O14975 [extracellular] + pmet_HMR_0417 [cytosol] -> (9Z,12Z,15Z,18Z)-tetracosatetraenoyl-CoA [cytosol] + AMP [cytosol] + PPi [cytosol] | several | - | SLC27A2 | -
(No4) | 0.0095785 prot_P33121 [extracellular] + pmet_HMR_0417 [cytosol] -> (9Z,12Z,15Z,18Z)-tetracosatetraenoyl-CoA [cytosol] + AMP [cytosol] + PPi [cytosol] | several | - | ACSL1 | -
(No5) | 0.0095785 prot_Q9ULC5 [extracellular] + pmet_HMR_0417 [cytosol] -> (9Z,12Z,15Z,18Z)-tetracosatetraenoyl-CoA [cytosol] + AMP [cytosol] + PPi [cytosol] | several | - | ACSL5 | -
(arm) | (6Z,9Z,12Z,15Z,18Z)-TPA + ATP + CoA -> pmet_HMR_0421 | cytosol | - | ACSL4 or ACSL3 or SLC27A2 or ACSL1 or ACSL5 | -
(No1) | 0.0095785 prot_O60488 [extracellular] + pmet_HMR_0421 [cytosol] -> (6Z,9Z,12Z,15Z,18Z)-tetracosapentaenoyl-CoA [cytosol] + AMP [cytosol] + PPi [cytosol] | several | - | ACSL4 | -
(reversible) (arm) | (6Z,9Z,12Z,15Z,18Z)-tetracosapentaenoyl-CoA + AMP + PPi -> pmet_HMR_0421_REV | cytosol | - | ACSL4 or ACSL3 or SLC27A2 or ACSL1 or ACSL5 | -
(reversible) (No1) | 0.00023148 prot_O60488 [extracellular] + pmet_HMR_0421_REV [cytosol] -> (6Z,9Z,12Z,15Z,18Z)-TPA [cytosol] + ATP [cytosol] + CoA [cytosol] | several | - | ACSL4 | -
(reversible) (No2) | 0.00023148 prot_O95573 [extracellular] + pmet_HMR_0421_REV [cytosol] -> (6Z,9Z,12Z,15Z,18Z)-TPA [cytosol] + ATP [cytosol] + CoA [cytosol] | several | - | ACSL3 | -
(reversible) (No3) | 0.00023148 prot_O14975 [extracellular] + pmet_HMR_0421_REV [cytosol] -> (6Z,9Z,12Z,15Z,18Z)-TPA [cytosol] + ATP [cytosol] + CoA [cytosol] | several | - | SLC27A2 | -
(reversible) (No4) | 0.00023148 prot_P33121 [extracellular] + pmet_HMR_0421_REV [cytosol] -> (6Z,9Z,12Z,15Z,18Z)-TPA [cytosol] + ATP [cytosol] + CoA [cytosol] | several | - | ACSL1 | -
(reversible) (No5) | 0.00023148 prot_Q9ULC5 [extracellular] + pmet_HMR_0421_REV [cytosol] -> (6Z,9Z,12Z,15Z,18Z)-TPA [cytosol] + ATP [cytosol] + CoA [cytosol] | several | - | ACSL5 | -
(No2) | 0.0095785 prot_O95573 [extracellular] + pmet_HMR_0421 [cytosol] -> (6Z,9Z,12Z,15Z,18Z)-tetracosapentaenoyl-CoA [cytosol] + AMP [cytosol] + PPi [cytosol] | several | - | ACSL3 | -
(No3) | 0.0095785 prot_O14975 [extracellular] + pmet_HMR_0421 [cytosol] -> (6Z,9Z,12Z,15Z,18Z)-tetracosapentaenoyl-CoA [cytosol] + AMP [cytosol] + PPi [cytosol] | several | - | SLC27A2 | -
(No4) | 0.0095785 prot_P33121 [extracellular] + pmet_HMR_0421 [cytosol] -> (6Z,9Z,12Z,15Z,18Z)-tetracosapentaenoyl-CoA [cytosol] + AMP [cytosol] + PPi [cytosol] | several | - | ACSL1 | -
(No5) | 0.0095785 prot_Q9ULC5 [extracellular] + pmet_HMR_0421 [cytosol] -> (6Z,9Z,12Z,15Z,18Z)-tetracosapentaenoyl-CoA [cytosol] + AMP [cytosol] + PPi [cytosol] | several | - | ACSL5 | -
(arm) | (4Z,7Z,10Z,13Z,16Z)-DPA + ATP + CoA -> pmet_HMR_0425 | cytosol | - | ACSL4 or ACSL3 or SLC27A2 or ACSL1 or ACSL5 | -
(No1) | 0.0095785 prot_O60488 [extracellular] + pmet_HMR_0425 [cytosol] -> (4Z,7Z,10Z,13Z,16Z)-docosapentaenoyl-CoA [cytosol] + AMP [cytosol] + PPi [cytosol] | several | - | ACSL4 | -
(reversible) (arm) | (4Z,7Z,10Z,13Z,16Z)-docosapentaenoyl-CoA + AMP + PPi -> pmet_HMR_0425_REV | cytosol | - | ACSL4 or ACSL3 or SLC27A2 or ACSL1 or ACSL5 | -
(reversible) (No1) | 0.00023148 prot_O60488 [extracellular] + pmet_HMR_0425_REV [cytosol] -> (4Z,7Z,10Z,13Z,16Z)-DPA [cytosol] + ATP [cytosol] + CoA [cytosol] | several | - | ACSL4 | -
(reversible) (No2) | 0.00023148 prot_O95573 [extracellular] + pmet_HMR_0425_REV [cytosol] -> (4Z,7Z,10Z,13Z,16Z)-DPA [cytosol] + ATP [cytosol] + CoA [cytosol] | several | - | ACSL3 | -
(reversible) (No3) | 0.00023148 prot_O14975 [extracellular] + pmet_HMR_0425_REV [cytosol] -> (4Z,7Z,10Z,13Z,16Z)-DPA [cytosol] + ATP [cytosol] + CoA [cytosol] | several | - | SLC27A2 | -
(reversible) (No4) | 0.00023148 prot_P33121 [extracellular] + pmet_HMR_0425_REV [cytosol] -> (4Z,7Z,10Z,13Z,16Z)-DPA [cytosol] + ATP [cytosol] + CoA [cytosol] | several | - | ACSL1 | -
(reversible) (No5) | 0.00023148 prot_Q9ULC5 [extracellular] + pmet_HMR_0425_REV [cytosol] -> (4Z,7Z,10Z,13Z,16Z)-DPA [cytosol] + ATP [cytosol] + CoA [cytosol] | several | - | ACSL5 | -
(No2) | 0.0095785 prot_O95573 [extracellular] + pmet_HMR_0425 [cytosol] -> (4Z,7Z,10Z,13Z,16Z)-docosapentaenoyl-CoA [cytosol] + AMP [cytosol] + PPi [cytosol] | several | - | ACSL3 | -
(No3) | 0.0095785 prot_O14975 [extracellular] + pmet_HMR_0425 [cytosol] -> (4Z,7Z,10Z,13Z,16Z)-docosapentaenoyl-CoA [cytosol] + AMP [cytosol] + PPi [cytosol] | several | - | SLC27A2 | -
(No4) | 0.0095785 prot_P33121 [extracellular] + pmet_HMR_0425 [cytosol] -> (4Z,7Z,10Z,13Z,16Z)-docosapentaenoyl-CoA [cytosol] + AMP [cytosol] + PPi [cytosol] | several | - | ACSL1 | -
(No5) | 0.0095785 prot_Q9ULC5 [extracellular] + pmet_HMR_0425 [cytosol] -> (4Z,7Z,10Z,13Z,16Z)-docosapentaenoyl-CoA [cytosol] + AMP [cytosol] + PPi [cytosol] | several | - | ACSL5 | -
(arm) | (11Z,14Z)-eicosadienoic acid + ATP + CoA -> pmet_HMR_0429 | cytosol | - | ACSL4 or ACSL3 or SLC27A2 or ACSL1 or ACSL5 | -
(No1) | 0.0095785 prot_O60488 [extracellular] + pmet_HMR_0429 [cytosol] -> (11Z,14Z)-eicosadienoyl-CoA [cytosol] + AMP [cytosol] + PPi [cytosol] | several | - | ACSL4 | -
(reversible) (arm) | (11Z,14Z)-eicosadienoyl-CoA + AMP + PPi -> pmet_HMR_0429_REV | cytosol | - | ACSL4 or ACSL3 or SLC27A2 or ACSL1 or ACSL5 | -
(reversible) (No1) | 0.00023148 prot_O60488 [extracellular] + pmet_HMR_0429_REV [cytosol] -> (11Z,14Z)-eicosadienoic acid [cytosol] + ATP [cytosol] + CoA [cytosol] | several | - | ACSL4 | -
(reversible) (No2) | 0.00023148 prot_O95573 [extracellular] + pmet_HMR_0429_REV [cytosol] -> (11Z,14Z)-eicosadienoic acid [cytosol] + ATP [cytosol] + CoA [cytosol] | several | - | ACSL3 | -
(reversible) (No3) | 0.00023148 prot_O14975 [extracellular] + pmet_HMR_0429_REV [cytosol] -> (11Z,14Z)-eicosadienoic acid [cytosol] + ATP [cytosol] + CoA [cytosol] | several | - | SLC27A2 | -
(reversible) (No4) | 0.00023148 prot_P33121 [extracellular] + pmet_HMR_0429_REV [cytosol] -> (11Z,14Z)-eicosadienoic acid [cytosol] + ATP [cytosol] + CoA [cytosol] | several | - | ACSL1 | -
(reversible) (No5) | 0.00023148 prot_Q9ULC5 [extracellular] + pmet_HMR_0429_REV [cytosol] -> (11Z,14Z)-eicosadienoic acid [cytosol] + ATP [cytosol] + CoA [cytosol] | several | - | ACSL5 | -
(No2) | 0.0095785 prot_O95573 [extracellular] + pmet_HMR_0429 [cytosol] -> (11Z,14Z)-eicosadienoyl-CoA [cytosol] + AMP [cytosol] + PPi [cytosol] | several | - | ACSL3 | -
(No3) | 0.0095785 prot_O14975 [extracellular] + pmet_HMR_0429 [cytosol] -> (11Z,14Z)-eicosadienoyl-CoA [cytosol] + AMP [cytosol] + PPi [cytosol] | several | - | SLC27A2 | -
(No4) | 0.0095785 prot_P33121 [extracellular] + pmet_HMR_0429 [cytosol] -> (11Z,14Z)-eicosadienoyl-CoA [cytosol] + AMP [cytosol] + PPi [cytosol] | several | - | ACSL1 | -
(No5) | 0.0095785 prot_Q9ULC5 [extracellular] + pmet_HMR_0429 [cytosol] -> (11Z,14Z)-eicosadienoyl-CoA [cytosol] + AMP [cytosol] + PPi [cytosol] | several | - | ACSL5 | -
(arm) | (13Z,16Z)-docosadienoic acid + ATP + CoA -> pmet_HMR_0433 | cytosol | - | ACSL4 or ACSL3 or SLC27A2 or ACSL1 or ACSL5 | -
(No1) | 0.0095785 prot_O60488 [extracellular] + pmet_HMR_0433 [cytosol] -> (13Z,16Z)-docosadienoyl-CoA [cytosol] + AMP [cytosol] + PPi [cytosol] | several | - | ACSL4 | -
(reversible) (arm) | (13Z,16Z)-docosadienoyl-CoA + AMP + PPi -> pmet_HMR_0433_REV | cytosol | - | ACSL4 or ACSL3 or SLC27A2 or ACSL1 or ACSL5 | -
(reversible) (No1) | 0.00023148 prot_O60488 [extracellular] + pmet_HMR_0433_REV [cytosol] -> (13Z,16Z)-docosadienoic acid [cytosol] + ATP [cytosol] + CoA [cytosol] | several | - | ACSL4 | -
(reversible) (No2) | 0.00023148 prot_O95573 [extracellular] + pmet_HMR_0433_REV [cytosol] -> (13Z,16Z)-docosadienoic acid [cytosol] + ATP [cytosol] + CoA [cytosol] | several | - | ACSL3 | -
(reversible) (No3) | 0.00023148 prot_O14975 [extracellular] + pmet_HMR_0433_REV [cytosol] -> (13Z,16Z)-docosadienoic acid [cytosol] + ATP [cytosol] + CoA [cytosol] | several | - | SLC27A2 | -
(reversible) (No4) | 0.00023148 prot_P33121 [extracellular] + pmet_HMR_0433_REV [cytosol] -> (13Z,16Z)-docosadienoic acid [cytosol] + ATP [cytosol] + CoA [cytosol] | several | - | ACSL1 | -
(reversible) (No5) | 0.00023148 prot_Q9ULC5 [extracellular] + pmet_HMR_0433_REV [cytosol] -> (13Z,16Z)-docosadienoic acid [cytosol] + ATP [cytosol] + CoA [cytosol] | several | - | ACSL5 | -
(No2) | 0.0095785 prot_O95573 [extracellular] + pmet_HMR_0433 [cytosol] -> (13Z,16Z)-docosadienoyl-CoA [cytosol] + AMP [cytosol] + PPi [cytosol] | several | - | ACSL3 | -
(No3) | 0.0095785 prot_O14975 [extracellular] + pmet_HMR_0433 [cytosol] -> (13Z,16Z)-docosadienoyl-CoA [cytosol] + AMP [cytosol] + PPi [cytosol] | several | - | SLC27A2 | -
(No4) | 0.0095785 prot_P33121 [extracellular] + pmet_HMR_0433 [cytosol] -> (13Z,16Z)-docosadienoyl-CoA [cytosol] + AMP [cytosol] + PPi [cytosol] | several | - | ACSL1 | -
(No5) | 0.0095785 prot_Q9ULC5 [extracellular] + pmet_HMR_0433 [cytosol] -> (13Z,16Z)-docosadienoyl-CoA [cytosol] + AMP [cytosol] + PPi [cytosol] | several | - | ACSL5 | -
(arm) | 10,13,16-docosatrienoyl-CoA + AMP + PPi -> pmet_HMR_0437 | cytosol | - | ACSL4 or ACSL3 or SLC27A2 or ACSL1 or ACSL5 | -
(No1) | 0.00023148 prot_O60488 [extracellular] + pmet_HMR_0437 [cytosol] -> 10,13,16-docosatriynoic acid [cytosol] + ATP [cytosol] + CoA [cytosol] | several | - | ACSL4 | -
(reversible) (arm) | 10,13,16-docosatriynoic acid + ATP + CoA -> pmet_HMR_0437_REV | cytosol | - | ACSL4 or ACSL3 or SLC27A2 or ACSL1 or ACSL5 | -
(reversible) (No1) | 0.0095785 prot_O60488 [extracellular] + pmet_HMR_0437_REV [cytosol] -> 10,13,16-docosatrienoyl-CoA [cytosol] + AMP [cytosol] + PPi [cytosol] | several | - | ACSL4 | -
(reversible) (No2) | 0.0095785 prot_O95573 [extracellular] + pmet_HMR_0437_REV [cytosol] -> 10,13,16-docosatrienoyl-CoA [cytosol] + AMP [cytosol] + PPi [cytosol] | several | - | ACSL3 | -
(reversible) (No3) | 0.0095785 prot_O14975 [extracellular] + pmet_HMR_0437_REV [cytosol] -> 10,13,16-docosatrienoyl-CoA [cytosol] + AMP [cytosol] + PPi [cytosol] | several | - | SLC27A2 | -
(reversible) (No4) | 0.0095785 prot_P33121 [extracellular] + pmet_HMR_0437_REV [cytosol] -> 10,13,16-docosatrienoyl-CoA [cytosol] + AMP [cytosol] + PPi [cytosol] | several | - | ACSL1 | -
(reversible) (No5) | 0.0095785 prot_Q9ULC5 [extracellular] + pmet_HMR_0437_REV [cytosol] -> 10,13,16-docosatrienoyl-CoA [cytosol] + AMP [cytosol] + PPi [cytosol] | several | - | ACSL5 | -
(No2) | 0.00023148 prot_O95573 [extracellular] + pmet_HMR_0437 [cytosol] -> 10,13,16-docosatriynoic acid [cytosol] + ATP [cytosol] + CoA [cytosol] | several | - | ACSL3 | -
(No3) | 0.00023148 prot_O14975 [extracellular] + pmet_HMR_0437 [cytosol] -> 10,13,16-docosatriynoic acid [cytosol] + ATP [cytosol] + CoA [cytosol] | several | - | SLC27A2 | -
(No4) | 0.00023148 prot_P33121 [extracellular] + pmet_HMR_0437 [cytosol] -> 10,13,16-docosatriynoic acid [cytosol] + ATP [cytosol] + CoA [cytosol] | several | - | ACSL1 | -
(No5) | 0.00023148 prot_Q9ULC5 [extracellular] + pmet_HMR_0437 [cytosol] -> 10,13,16-docosatriynoic acid [cytosol] + ATP [cytosol] + CoA [cytosol] | several | - | ACSL5 | -